Model Exported from COBRA Toolbox (hongzhonglu/yeast_GEM_multi_omics_analysis): Glycerolipid metabolism (part 1 of 3)
Organism: Saccharomyces cerevisiae S288C
316 reactions and 27 genes.

1. alcohol dehydrogenase (glycerol, NADP) (r_0164)
   D-glyceraldehyde + H+ + NADPH -> glycerol + NADP(+)  (cytoplasm)
   Genes: YPR1 or GRE3

2. glycerol dehydrogenase (NADP-dependent) (r_0487)
   glycerol + NADP(+) -> glycerone + H+ + NADPH  (cytoplasm)
   Genes: GCY1

3. dihydroxyacetone kinase (r_0354)
   ATP + glycerone -> ADP + dihydroxyacetone phosphate + H+  (cytoplasm)
   Genes: DAK2 or DAK1

4. glycerol-3-phosphatase (r_0489)
   glycerol 3-phosphate + H2O -> glycerol + phosphate  (cytoplasm)
   Genes: GPP2 or GPP1

5. glycerol-3-phosphate acyltransferase (16:0), ER membrane (r_2308)
   2 H+ + palmitoyl-CoA + glycerol 3-phosphate -> CoA + 1-acyl-sn-glycerol 3-phosphate (16:0)  (cytoplasm)
   Genes: SCT1 or GPT2
   Note: model.S(1281,1000) curated (PR #222)

6. 1-acyl-sn-glycerol-3-phosphate acyltransferase (1-16:0, 2-16:1), ER membrane (r_2332)
   palmitoleoyl-CoA(4-) + 1-acyl-sn-glycerol 3-phosphate (16:0) -> CoA + phosphatidate (1-16:0, 2-16:1)  (cytoplasm)
   Genes: ALE1

7. PA phosphatase (1-16:0, 2-16:1), ER membrane (r_2344)
   H2O + phosphatidate (1-16:0, 2-16:1) -> 2 H+ + phosphate + diglyceride (1-16:0, 2-16:1)  (cytoplasm)
   Genes: PAH1
   Note: model.S(1281,1036) curated (PR #222)

8. diacylglycerol acyltransferase (1-16:0, 2-16:1, 3-16:0), ER membrane (r_2368)
   palmitoyl-CoA + diglyceride (1-16:0, 2-16:1) -> CoA + triglyceride (1-16:0, 2-16:1, 3-16:0)  (cytoplasm)
   Genes: ARE1 or ARE2 or DGA1

9. diacylglycerol acyltransferase (1-16:0, 2-16:1, 3-16:1), ER membrane (r_2376)
   palmitoleoyl-CoA(4-) + diglyceride (1-16:0, 2-16:1) -> CoA + triglyceride (1-16:0, 2-16:1, 3-16:1)  (cytoplasm)
   Genes: ARE1 or ARE2 or DGA1

10. PE (1-16:0, 2-16:1) diacylglycerol (1-16:0, 2-16:1) acyltransferase, ER membrane (r_2884)
   diglyceride (1-16:0, 2-16:1) + phosphatidylethanolamine (1-16:0, 2-16:1) <-> triglyceride (1-16:0, 2-16:1, 3-16:1) + 1-acylglycerophosphoethanolamine (16:0)  (cytoplasm)
   Genes: LRO1

11. PE (1-16:1, 2-16:1) diacylglycerol (1-16:0, 2-16:1) acyltransferase, ER membrane (r_2885)
   diglyceride (1-16:0, 2-16:1) + phosphatidylethanolamine (1-16:1, 2-16:1) <-> triglyceride (1-16:0, 2-16:1, 3-16:1) + 1-acylglycerophosphoethanolamine (16:1)  (cytoplasm)
   Genes: LRO1

12. PE (1-18:0, 2-16:1) diacylglycerol (1-16:0, 2-16:1) acyltransferase, ER membrane (r_2886)
   diglyceride (1-16:0, 2-16:1) + phosphatidylethanolamine (1-18:0, 2-16:1) <-> triglyceride (1-16:0, 2-16:1, 3-16:1) + 1-acylglycerophosphoethanolamine (18:0)  (cytoplasm)
   Genes: LRO1

13. PE (1-18:1, 2-16:1) diacylglycerol (1-16:0, 2-16:1) acyltransferase, ER membrane (r_2887)
   diglyceride (1-16:0, 2-16:1) + phosphatidylethanolamine (1-18:1, 2-16:1) <-> triglyceride (1-16:0, 2-16:1, 3-16:1) + 1-acylglycerophosphoethanolamine (18:1)  (cytoplasm)
   Genes: LRO1

14. PC (1-16:0, 2-16:1) diacylglycerol (1-16:0, 2-16:1) acyltransferase, ER membrane (r_2948)
   diglyceride (1-16:0, 2-16:1) + phosphatidylcholine (1-16:0, 2-16:1) <-> triglyceride (1-16:0, 2-16:1, 3-16:1) + 1-acylglycerophosphocholine (16:0)  (cytoplasm)
   Genes: LRO1

15. PC (1-16:1, 2-16:1) diacylglycerol (1-16:0, 2-16:1) acyltransferase, ER membrane (r_2949)
   diglyceride (1-16:0, 2-16:1) + phosphatidylcholine (1-16:1, 2-16:1) <-> triglyceride (1-16:0, 2-16:1, 3-16:1) + 1-acylglycerophosphocholine (16:1)  (cytoplasm)
   Genes: LRO1

16. PC (1-18:0, 2-16:1) diacylglycerol (1-16:0, 2-16:1) acyltransferase, ER membrane (r_2950)
   diglyceride (1-16:0, 2-16:1) + phosphatidylcholine (1-18:0, 2-16:1) <-> triglyceride (1-16:0, 2-16:1, 3-16:1) + 1-acylglycerophosphocholine (18:0)  (cytoplasm)
   Genes: LRO1

17. PC (1-18:1, 2-16:1) diacylglycerol (1-16:0, 2-16:1) acyltransferase, ER membrane (r_2951)
   diglyceride (1-16:0, 2-16:1) + phosphatidylcholine (1-18:1, 2-16:1) <-> triglyceride (1-16:0, 2-16:1, 3-16:1) + 1-acylglycerophosphocholine (18:1)  (cytoplasm)
   Genes: LRO1

18. PC (1-18:1, 2-18:1) diacylglycerol (1-16:0, 2-16:1) acyltransferase, ER membrane (r_2955)
   diglyceride (1-16:0, 2-16:1) + phosphatidylcholine (1-18:1, 2-18:1) <-> triglyceride (1-16:0, 2-16:1, 3-18:1) + 1-acylglycerophosphocholine (18:1)  (cytoplasm)
   Genes: LRO1

19. PE (1-16:0, 2-18:1) diacylglycerol (1-16:0, 2-16:1) acyltransferase, ER membrane (r_2888)
   diglyceride (1-16:0, 2-16:1) + phosphatidylethanolamine (1-16:0, 2-18:1) <-> triglyceride (1-16:0, 2-16:1, 3-18:1) + 1-acylglycerophosphoethanolamine (16:0)  (cytoplasm)
   Genes: LRO1

20. PE (1-16:1, 2-18:1) diacylglycerol (1-16:0, 2-16:1) acyltransferase, ER membrane (r_2889)
   diglyceride (1-16:0, 2-16:1) + phosphatidylethanolamine (1-16:1, 2-18:1) <-> triglyceride (1-16:0, 2-16:1, 3-18:1) + 1-acylglycerophosphoethanolamine (16:1)  (cytoplasm)
   Genes: LRO1

21. PE (1-18:0, 2-18:1) diacylglycerol (1-16:0, 2-16:1) acyltransferase, ER membrane (r_2890)
   diglyceride (1-16:0, 2-16:1) + phosphatidylethanolamine (1-18:0, 2-18:1) <-> triglyceride (1-16:0, 2-16:1, 3-18:1) + 1-acylglycerophosphoethanolamine (18:0)  (cytoplasm)
   Genes: LRO1

22. PE (1-18:1, 2-18:1) diacylglycerol (1-16:0, 2-16:1) acyltransferase, ER membrane (r_2891)
   diglyceride (1-16:0, 2-16:1) + phosphatidylethanolamine (1-18:1, 2-18:1) <-> triglyceride (1-16:0, 2-16:1, 3-18:1) + 1-acylglycerophosphoethanolamine (18:1)  (cytoplasm)
   Genes: LRO1

23. PC (1-16:0, 2-18:1) diacylglycerol (1-16:0, 2-16:1) acyltransferase, ER membrane (r_2952)
   diglyceride (1-16:0, 2-16:1) + phosphatidylcholine (1-16:0, 2-18:1) <-> triglyceride (1-16:0, 2-16:1, 3-18:1) + 1-acylglycerophosphocholine (16:0)  (cytoplasm)
   Genes: LRO1

24. PC (1-16:1, 2-18:1) diacylglycerol (1-16:0, 2-16:1) acyltransferase, ER membrane (r_2953)
   diglyceride (1-16:0, 2-16:1) + phosphatidylcholine (1-16:1, 2-18:1) <-> triglyceride (1-16:0, 2-16:1, 3-18:1) + 1-acylglycerophosphocholine (16:1)  (cytoplasm)
   Genes: LRO1

25. PC (1-18:0, 2-18:1) diacylglycerol (1-16:0, 2-16:1) acyltransferase, ER membrane (r_2954)
   diglyceride (1-16:0, 2-16:1) + phosphatidylcholine (1-18:0, 2-18:1) <-> triglyceride (1-16:0, 2-16:1, 3-18:1) + 1-acylglycerophosphocholine (18:0)  (cytoplasm)
   Genes: LRO1

26. PC (1-18:0, 2-16:1) diacylglycerol (1-16:1, 2-16:1) acyltransferase, ER membrane (r_2958)
   diglyceride (1-16:1, 2-16:1) + phosphatidylcholine (1-18:0, 2-16:1) <-> triglyceride (1-16:1, 2-16:1, 3-16:1) + 1-acylglycerophosphocholine (18:0)  (cytoplasm)
   Genes: LRO1

27. PE (1-16:0, 2-16:1) diacylglycerol (1-16:1, 2-16:1) acyltransferase, ER membrane (r_2892)
   diglyceride (1-16:1, 2-16:1) + phosphatidylethanolamine (1-16:0, 2-16:1) <-> triglyceride (1-16:1, 2-16:1, 3-16:1) + 1-acylglycerophosphoethanolamine (16:0)  (cytoplasm)
   Genes: LRO1

28. PE (1-16:1, 2-16:1) diacylglycerol (1-16:1, 2-16:1) acyltransferase, ER membrane (r_2893)
   diglyceride (1-16:1, 2-16:1) + phosphatidylethanolamine (1-16:1, 2-16:1) <-> triglyceride (1-16:1, 2-16:1, 3-16:1) + 1-acylglycerophosphoethanolamine (16:1)  (cytoplasm)
   Genes: LRO1

29. PE (1-18:0, 2-16:1) diacylglycerol (1-16:1, 2-16:1) acyltransferase, ER membrane (r_2894)
   diglyceride (1-16:1, 2-16:1) + phosphatidylethanolamine (1-18:0, 2-16:1) <-> triglyceride (1-16:1, 2-16:1, 3-16:1) + 1-acylglycerophosphoethanolamine (18:0)  (cytoplasm)
   Genes: LRO1

30. PE (1-18:1, 2-16:1) diacylglycerol (1-16:1, 2-16:1) acyltransferase, ER membrane (r_2895)
   diglyceride (1-16:1, 2-16:1) + phosphatidylethanolamine (1-18:1, 2-16:1) <-> triglyceride (1-16:1, 2-16:1, 3-16:1) + 1-acylglycerophosphoethanolamine (18:1)  (cytoplasm)
   Genes: LRO1

31. PC (1-16:0, 2-16:1) diacylglycerol (1-16:1, 2-16:1) acyltransferase, ER membrane (r_2956)
   diglyceride (1-16:1, 2-16:1) + phosphatidylcholine (1-16:0, 2-16:1) <-> triglyceride (1-16:1, 2-16:1, 3-16:1) + 1-acylglycerophosphocholine (16:0)  (cytoplasm)
   Genes: LRO1

32. PC (1-16:1, 2-16:1) diacylglycerol (1-16:1, 2-16:1) acyltransferase, ER membrane (r_2957)
   diglyceride (1-16:1, 2-16:1) + phosphatidylcholine (1-16:1, 2-16:1) <-> triglyceride (1-16:1, 2-16:1, 3-16:1) + 1-acylglycerophosphocholine (16:1)  (cytoplasm)
   Genes: LRO1

33. PC (1-18:1, 2-16:1) diacylglycerol (1-16:1, 2-16:1) acyltransferase, ER membrane (r_2959)
   diglyceride (1-16:1, 2-16:1) + phosphatidylcholine (1-18:1, 2-16:1) <-> triglyceride (1-16:1, 2-16:1, 3-16:1) + 1-acylglycerophosphocholine (18:1)  (cytoplasm)
   Genes: LRO1

34. PC (1-18:1, 2-18:1) diacylglycerol (1-16:1, 2-16:1) acyltransferase, ER membrane (r_2963)
   diglyceride (1-16:1, 2-16:1) + phosphatidylcholine (1-18:1, 2-18:1) <-> triglyceride (1-16:1, 2-16:1, 3-18:1) + 1-acylglycerophosphocholine (18:1)  (cytoplasm)
   Genes: LRO1

35. PE (1-16:0, 2-18:1) diacylglycerol (1-16:1, 2-16:1) acyltransferase, ER membrane (r_2896)
   diglyceride (1-16:1, 2-16:1) + phosphatidylethanolamine (1-16:0, 2-18:1) <-> triglyceride (1-16:1, 2-16:1, 3-18:1) + 1-acylglycerophosphoethanolamine (16:0)  (cytoplasm)
   Genes: LRO1

36. PE (1-16:1, 2-18:1) diacylglycerol (1-16:1, 2-16:1) acyltransferase, ER membrane (r_2897)
   diglyceride (1-16:1, 2-16:1) + phosphatidylethanolamine (1-16:1, 2-18:1) <-> triglyceride (1-16:1, 2-16:1, 3-18:1) + 1-acylglycerophosphoethanolamine (16:1)  (cytoplasm)
   Genes: LRO1

37. PE (1-18:0, 2-18:1) diacylglycerol (1-16:1, 2-16:1) acyltransferase, ER membrane (r_2898)
   diglyceride (1-16:1, 2-16:1) + phosphatidylethanolamine (1-18:0, 2-18:1) <-> triglyceride (1-16:1, 2-16:1, 3-18:1) + 1-acylglycerophosphoethanolamine (18:0)  (cytoplasm)
   Genes: LRO1

38. PE (1-18:1, 2-18:1) diacylglycerol (1-16:1, 2-16:1) acyltransferase, ER membrane (r_2899)
   diglyceride (1-16:1, 2-16:1) + phosphatidylethanolamine (1-18:1, 2-18:1) <-> triglyceride (1-16:1, 2-16:1, 3-18:1) + 1-acylglycerophosphoethanolamine (18:1)  (cytoplasm)
   Genes: LRO1

39. PC (1-16:0, 2-18:1) diacylglycerol (1-16:1, 2-16:1) acyltransferase, ER membrane (r_2960)
   diglyceride (1-16:1, 2-16:1) + phosphatidylcholine (1-16:0, 2-18:1) <-> triglyceride (1-16:1, 2-16:1, 3-18:1) + 1-acylglycerophosphocholine (16:0)  (cytoplasm)
   Genes: LRO1

40. PC (1-16:1, 2-18:1) diacylglycerol (1-16:1, 2-16:1) acyltransferase, ER membrane (r_2961)
   diglyceride (1-16:1, 2-16:1) + phosphatidylcholine (1-16:1, 2-18:1) <-> triglyceride (1-16:1, 2-16:1, 3-18:1) + 1-acylglycerophosphocholine (16:1)  (cytoplasm)
   Genes: LRO1

41. PC (1-18:0, 2-18:1) diacylglycerol (1-16:1, 2-16:1) acyltransferase, ER membrane (r_2962)
   diglyceride (1-16:1, 2-16:1) + phosphatidylcholine (1-18:0, 2-18:1) <-> triglyceride (1-16:1, 2-16:1, 3-18:1) + 1-acylglycerophosphocholine (18:0)  (cytoplasm)
   Genes: LRO1

42. PC (1-18:0, 2-16:1) diacylglycerol (1-18:0, 2-16:1) acyltransferase, ER membrane (r_2966)
   diglyceride (1-18:0, 2-16:1) + phosphatidylcholine (1-18:0, 2-16:1) <-> triglyceride (1-18:0, 2-16:1, 3-16:1) + 1-acylglycerophosphocholine (18:0)  (cytoplasm)
   Genes: LRO1

43. PE (1-16:0, 2-16:1) diacylglycerol (1-18:0, 2-16:1) acyltransferase, ER membrane (r_2900)
   diglyceride (1-18:0, 2-16:1) + phosphatidylethanolamine (1-16:0, 2-16:1) <-> triglyceride (1-18:0, 2-16:1, 3-16:1) + 1-acylglycerophosphoethanolamine (16:0)  (cytoplasm)
   Genes: LRO1

44. PE (1-16:1, 2-16:1) diacylglycerol (1-18:0, 2-16:1) acyltransferase, ER membrane (r_2901)
   diglyceride (1-18:0, 2-16:1) + phosphatidylethanolamine (1-16:1, 2-16:1) <-> triglyceride (1-18:0, 2-16:1, 3-16:1) + 1-acylglycerophosphoethanolamine (16:1)  (cytoplasm)
   Genes: LRO1

45. PE (1-18:0, 2-16:1) diacylglycerol (1-18:0, 2-16:1) acyltransferase, ER membrane (r_2902)
   diglyceride (1-18:0, 2-16:1) + phosphatidylethanolamine (1-18:0, 2-16:1) <-> triglyceride (1-18:0, 2-16:1, 3-16:1) + 1-acylglycerophosphoethanolamine (18:0)  (cytoplasm)
   Genes: LRO1

46. PE (1-18:1, 2-16:1) diacylglycerol (1-18:0, 2-16:1) acyltransferase, ER membrane (r_2903)
   diglyceride (1-18:0, 2-16:1) + phosphatidylethanolamine (1-18:1, 2-16:1) <-> triglyceride (1-18:0, 2-16:1, 3-16:1) + 1-acylglycerophosphoethanolamine (18:1)  (cytoplasm)
   Genes: LRO1

47. PC (1-16:0, 2-16:1) diacylglycerol (1-18:0, 2-16:1) acyltransferase, ER membrane (r_2964)
   diglyceride (1-18:0, 2-16:1) + phosphatidylcholine (1-16:0, 2-16:1) <-> triglyceride (1-18:0, 2-16:1, 3-16:1) + 1-acylglycerophosphocholine (16:0)  (cytoplasm)
   Genes: LRO1

48. PC (1-16:1, 2-16:1) diacylglycerol (1-18:0, 2-16:1) acyltransferase, ER membrane (r_2965)
   diglyceride (1-18:0, 2-16:1) + phosphatidylcholine (1-16:1, 2-16:1) <-> triglyceride (1-18:0, 2-16:1, 3-16:1) + 1-acylglycerophosphocholine (16:1)  (cytoplasm)
   Genes: LRO1

49. PC (1-18:1, 2-16:1) diacylglycerol (1-18:0, 2-16:1) acyltransferase, ER membrane (r_2967)
   diglyceride (1-18:0, 2-16:1) + phosphatidylcholine (1-18:1, 2-16:1) <-> triglyceride (1-18:0, 2-16:1, 3-16:1) + 1-acylglycerophosphocholine (18:1)  (cytoplasm)
   Genes: LRO1

50. PC (1-18:1, 2-18:1) diacylglycerol (1-18:0, 2-16:1) acyltransferase, ER membrane (r_2971)
   diglyceride (1-18:0, 2-16:1) + phosphatidylcholine (1-18:1, 2-18:1) <-> triglyceride (1-18:0, 2-16:1, 3-18:1) + 1-acylglycerophosphocholine (18:1)  (cytoplasm)
   Genes: LRO1

51. PE (1-16:0, 2-18:1) diacylglycerol (1-18:0, 2-16:1) acyltransferase, ER membrane (r_2904)
   diglyceride (1-18:0, 2-16:1) + phosphatidylethanolamine (1-16:0, 2-18:1) <-> triglyceride (1-18:0, 2-16:1, 3-18:1) + 1-acylglycerophosphoethanolamine (16:0)  (cytoplasm)
   Genes: LRO1

52. PE (1-16:1, 2-18:1) diacylglycerol (1-18:0, 2-16:1) acyltransferase, ER membrane (r_2905)
   diglyceride (1-18:0, 2-16:1) + phosphatidylethanolamine (1-16:1, 2-18:1) <-> triglyceride (1-18:0, 2-16:1, 3-18:1) + 1-acylglycerophosphoethanolamine (16:1)  (cytoplasm)
   Genes: LRO1

53. PE (1-18:0, 2-18:1) diacylglycerol (1-18:0, 2-16:1) acyltransferase, ER membrane (r_2906)
   diglyceride (1-18:0, 2-16:1) + phosphatidylethanolamine (1-18:0, 2-18:1) <-> triglyceride (1-18:0, 2-16:1, 3-18:1) + 1-acylglycerophosphoethanolamine (18:0)  (cytoplasm)
   Genes: LRO1

54. PE (1-18:1, 2-18:1) diacylglycerol (1-18:0, 2-16:1) acyltransferase, ER membrane (r_2907)
   diglyceride (1-18:0, 2-16:1) + phosphatidylethanolamine (1-18:1, 2-18:1) <-> triglyceride (1-18:0, 2-16:1, 3-18:1) + 1-acylglycerophosphoethanolamine (18:1)  (cytoplasm)
   Genes: LRO1

55. PC (1-16:0, 2-18:1) diacylglycerol (1-18:0, 2-16:1) acyltransferase, ER membrane (r_2968)
   diglyceride (1-18:0, 2-16:1) + phosphatidylcholine (1-16:0, 2-18:1) <-> triglyceride (1-18:0, 2-16:1, 3-18:1) + 1-acylglycerophosphocholine (16:0)  (cytoplasm)
   Genes: LRO1

56. PC (1-16:1, 2-18:1) diacylglycerol (1-18:0, 2-16:1) acyltransferase, ER membrane (r_2969)
   diglyceride (1-18:0, 2-16:1) + phosphatidylcholine (1-16:1, 2-18:1) <-> triglyceride (1-18:0, 2-16:1, 3-18:1) + 1-acylglycerophosphocholine (16:1)  (cytoplasm)
   Genes: LRO1

57. PC (1-18:0, 2-18:1) diacylglycerol (1-18:0, 2-16:1) acyltransferase, ER membrane (r_2970)
   diglyceride (1-18:0, 2-16:1) + phosphatidylcholine (1-18:0, 2-18:1) <-> triglyceride (1-18:0, 2-16:1, 3-18:1) + 1-acylglycerophosphocholine (18:0)  (cytoplasm)
   Genes: LRO1

58. PC (1-18:0, 2-16:1) diacylglycerol (1-18:1, 2-16:1) acyltransferase, ER membrane (r_2974)
   diglyceride (1-18:1, 2-16:1) + phosphatidylcholine (1-18:0, 2-16:1) <-> triglyceride (1-18:1, 2-16:1, 3-16:1) + 1-acylglycerophosphocholine (18:0)  (cytoplasm)
   Genes: LRO1

59. PE (1-16:0, 2-16:1) diacylglycerol (1-18:1, 2-16:1) acyltransferase, ER membrane (r_2908)
   diglyceride (1-18:1, 2-16:1) + phosphatidylethanolamine (1-16:0, 2-16:1) <-> triglyceride (1-18:1, 2-16:1, 3-16:1) + 1-acylglycerophosphoethanolamine (16:0)  (cytoplasm)
   Genes: LRO1

60. PE (1-16:1, 2-16:1) diacylglycerol (1-18:1, 2-16:1) acyltransferase, ER membrane (r_2909)
   diglyceride (1-18:1, 2-16:1) + phosphatidylethanolamine (1-16:1, 2-16:1) <-> triglyceride (1-18:1, 2-16:1, 3-16:1) + 1-acylglycerophosphoethanolamine (16:1)  (cytoplasm)
   Genes: LRO1

61. PE (1-18:0, 2-16:1) diacylglycerol (1-18:1, 2-16:1) acyltransferase, ER membrane (r_2910)
   diglyceride (1-18:1, 2-16:1) + phosphatidylethanolamine (1-18:0, 2-16:1) <-> triglyceride (1-18:1, 2-16:1, 3-16:1) + 1-acylglycerophosphoethanolamine (18:0)  (cytoplasm)
   Genes: LRO1

62. PE (1-18:1, 2-16:1) diacylglycerol (1-18:1, 2-16:1) acyltransferase, ER membrane (r_2911)
   diglyceride (1-18:1, 2-16:1) + phosphatidylethanolamine (1-18:1, 2-16:1) <-> triglyceride (1-18:1, 2-16:1, 3-16:1) + 1-acylglycerophosphoethanolamine (18:1)  (cytoplasm)
   Genes: LRO1

63. PC (1-16:0, 2-16:1) diacylglycerol (1-18:1, 2-16:1) acyltransferase, ER membrane (r_2972)
   diglyceride (1-18:1, 2-16:1) + phosphatidylcholine (1-16:0, 2-16:1) <-> triglyceride (1-18:1, 2-16:1, 3-16:1) + 1-acylglycerophosphocholine (16:0)  (cytoplasm)
   Genes: LRO1

64. PC (1-16:1, 2-16:1) diacylglycerol (1-18:1, 2-16:1) acyltransferase, ER membrane (r_2973)
   diglyceride (1-18:1, 2-16:1) + phosphatidylcholine (1-16:1, 2-16:1) <-> triglyceride (1-18:1, 2-16:1, 3-16:1) + 1-acylglycerophosphocholine (16:1)  (cytoplasm)
   Genes: LRO1

65. PC (1-18:1, 2-16:1) diacylglycerol (1-18:1, 2-16:1) acyltransferase, ER membrane (r_2975)
   diglyceride (1-18:1, 2-16:1) + phosphatidylcholine (1-18:1, 2-16:1) <-> triglyceride (1-18:1, 2-16:1, 3-16:1) + 1-acylglycerophosphocholine (18:1)  (cytoplasm)
   Genes: LRO1

66. PC (1-18:1, 2-18:1) diacylglycerol (1-18:1, 2-16:1) acyltransferase, ER membrane (r_2979)
   diglyceride (1-18:1, 2-16:1) + phosphatidylcholine (1-18:1, 2-18:1) <-> triglyceride (1-18:1, 2-16:1, 3-18:1) + 1-acylglycerophosphocholine (18:1)  (cytoplasm)
   Genes: LRO1

67. PE (1-16:0, 2-18:1) diacylglycerol (1-18:1, 2-16:1) acyltransferase, ER membrane (r_2912)
   diglyceride (1-18:1, 2-16:1) + phosphatidylethanolamine (1-16:0, 2-18:1) <-> triglyceride (1-18:1, 2-16:1, 3-18:1) + 1-acylglycerophosphoethanolamine (16:0)  (cytoplasm)
   Genes: LRO1

68. PE (1-16:1, 2-18:1) diacylglycerol (1-18:1, 2-16:1) acyltransferase, ER membrane (r_2913)
   diglyceride (1-18:1, 2-16:1) + phosphatidylethanolamine (1-16:1, 2-18:1) <-> triglyceride (1-18:1, 2-16:1, 3-18:1) + 1-acylglycerophosphoethanolamine (16:1)  (cytoplasm)
   Genes: LRO1

69. PE (1-18:0, 2-18:1) diacylglycerol (1-18:1, 2-16:1) acyltransferase, ER membrane (r_2914)
   diglyceride (1-18:1, 2-16:1) + phosphatidylethanolamine (1-18:0, 2-18:1) <-> triglyceride (1-18:1, 2-16:1, 3-18:1) + 1-acylglycerophosphoethanolamine (18:0)  (cytoplasm)
   Genes: LRO1

70. PE (1-18:1, 2-18:1) diacylglycerol (1-18:1, 2-16:1) acyltransferase, ER membrane (r_2915)
   diglyceride (1-18:1, 2-16:1) + phosphatidylethanolamine (1-18:1, 2-18:1) <-> triglyceride (1-18:1, 2-16:1, 3-18:1) + 1-acylglycerophosphoethanolamine (18:1)  (cytoplasm)
   Genes: LRO1

71. PC (1-16:0, 2-18:1) diacylglycerol (1-18:1, 2-16:1) acyltransferase, ER membrane (r_2976)
   diglyceride (1-18:1, 2-16:1) + phosphatidylcholine (1-16:0, 2-18:1) <-> triglyceride (1-18:1, 2-16:1, 3-18:1) + 1-acylglycerophosphocholine (16:0)  (cytoplasm)
   Genes: LRO1

72. PC (1-16:1, 2-18:1) diacylglycerol (1-18:1, 2-16:1) acyltransferase, ER membrane (r_2977)
   diglyceride (1-18:1, 2-16:1) + phosphatidylcholine (1-16:1, 2-18:1) <-> triglyceride (1-18:1, 2-16:1, 3-18:1) + 1-acylglycerophosphocholine (16:1)  (cytoplasm)
   Genes: LRO1

73. PC (1-18:0, 2-18:1) diacylglycerol (1-18:1, 2-16:1) acyltransferase, ER membrane (r_2978)
   diglyceride (1-18:1, 2-16:1) + phosphatidylcholine (1-18:0, 2-18:1) <-> triglyceride (1-18:1, 2-16:1, 3-18:1) + 1-acylglycerophosphocholine (18:0)  (cytoplasm)
   Genes: LRO1

74. PC (1-18:0, 2-16:1) diacylglycerol (1-16:0, 2-18:1) acyltransferase, ER membrane (r_2982)
   diglyceride (1-16:0, 2-18:1) + phosphatidylcholine (1-18:0, 2-16:1) <-> triglyceride (1-16:0, 2-18:1, 3-16:1) + 1-acylglycerophosphocholine (18:0)  (cytoplasm)
   Genes: LRO1

75. PE (1-16:0, 2-16:1) diacylglycerol (1-16:0, 2-18:1) acyltransferase, ER membrane (r_2916)
   diglyceride (1-16:0, 2-18:1) + phosphatidylethanolamine (1-16:0, 2-16:1) <-> triglyceride (1-16:0, 2-18:1, 3-16:1) + 1-acylglycerophosphoethanolamine (16:0)  (cytoplasm)
   Genes: LRO1

76. PE (1-16:1, 2-16:1) diacylglycerol (1-16:0, 2-18:1) acyltransferase, ER membrane (r_2917)
   diglyceride (1-16:0, 2-18:1) + phosphatidylethanolamine (1-16:1, 2-16:1) <-> triglyceride (1-16:0, 2-18:1, 3-16:1) + 1-acylglycerophosphoethanolamine (16:1)  (cytoplasm)
   Genes: LRO1

77. PE (1-18:0, 2-16:1) diacylglycerol (1-16:0, 2-18:1) acyltransferase, ER membrane (r_2918)
   diglyceride (1-16:0, 2-18:1) + phosphatidylethanolamine (1-18:0, 2-16:1) <-> triglyceride (1-16:0, 2-18:1, 3-16:1) + 1-acylglycerophosphoethanolamine (18:0)  (cytoplasm)
   Genes: LRO1

78. PE (1-18:1, 2-16:1) diacylglycerol (1-16:0, 2-18:1) acyltransferase, ER membrane (r_2919)
   diglyceride (1-16:0, 2-18:1) + phosphatidylethanolamine (1-18:1, 2-16:1) <-> triglyceride (1-16:0, 2-18:1, 3-16:1) + 1-acylglycerophosphoethanolamine (18:1)  (cytoplasm)
   Genes: LRO1

79. PC (1-16:0, 2-16:1) diacylglycerol (1-16:0, 2-18:1) acyltransferase, ER membrane (r_2980)
   diglyceride (1-16:0, 2-18:1) + phosphatidylcholine (1-16:0, 2-16:1) <-> triglyceride (1-16:0, 2-18:1, 3-16:1) + 1-acylglycerophosphocholine (16:0)  (cytoplasm)
   Genes: LRO1

80. PC (1-16:1, 2-16:1) diacylglycerol (1-16:0, 2-18:1) acyltransferase, ER membrane (r_2981)
   diglyceride (1-16:0, 2-18:1) + phosphatidylcholine (1-16:1, 2-16:1) <-> triglyceride (1-16:0, 2-18:1, 3-16:1) + 1-acylglycerophosphocholine (16:1)  (cytoplasm)
   Genes: LRO1

81. PC (1-18:1, 2-16:1) diacylglycerol (1-16:0, 2-18:1) acyltransferase, ER membrane (r_2983)
   diglyceride (1-16:0, 2-18:1) + phosphatidylcholine (1-18:1, 2-16:1) <-> triglyceride (1-16:0, 2-18:1, 3-16:1) + 1-acylglycerophosphocholine (18:1)  (cytoplasm)
   Genes: LRO1

82. PC (1-18:1, 2-18:1) diacylglycerol (1-16:0, 2-18:1) acyltransferase, ER membrane (r_2987)
   diglyceride (1-16:0, 2-18:1) + phosphatidylcholine (1-18:1, 2-18:1) <-> triglyceride (1-16:0, 2-18:1, 3-18:1) + 1-acylglycerophosphocholine (18:1)  (cytoplasm)
   Genes: LRO1

83. PE (1-16:0, 2-18:1) diacylglycerol (1-16:0, 2-18:1) acyltransferase, ER membrane (r_2920)
   diglyceride (1-16:0, 2-18:1) + phosphatidylethanolamine (1-16:0, 2-18:1) <-> triglyceride (1-16:0, 2-18:1, 3-18:1) + 1-acylglycerophosphoethanolamine (16:0)  (cytoplasm)
   Genes: LRO1

84. PE (1-16:1, 2-18:1) diacylglycerol (1-16:0, 2-18:1) acyltransferase, ER membrane (r_2921)
   diglyceride (1-16:0, 2-18:1) + phosphatidylethanolamine (1-16:1, 2-18:1) <-> triglyceride (1-16:0, 2-18:1, 3-18:1) + 1-acylglycerophosphoethanolamine (16:1)  (cytoplasm)
   Genes: LRO1

85. PE (1-18:0, 2-18:1) diacylglycerol (1-16:0, 2-18:1) acyltransferase, ER membrane (r_2922)
   diglyceride (1-16:0, 2-18:1) + phosphatidylethanolamine (1-18:0, 2-18:1) <-> triglyceride (1-16:0, 2-18:1, 3-18:1) + 1-acylglycerophosphoethanolamine (18:0)  (cytoplasm)
   Genes: LRO1

86. PE (1-18:1, 2-18:1) diacylglycerol (1-16:0, 2-18:1) acyltransferase, ER membrane (r_2923)
   diglyceride (1-16:0, 2-18:1) + phosphatidylethanolamine (1-18:1, 2-18:1) <-> triglyceride (1-16:0, 2-18:1, 3-18:1) + 1-acylglycerophosphoethanolamine (18:1)  (cytoplasm)
   Genes: LRO1

87. PC (1-16:0, 2-18:1) diacylglycerol (1-16:0, 2-18:1) acyltransferase, ER membrane (r_2984)
   diglyceride (1-16:0, 2-18:1) + phosphatidylcholine (1-16:0, 2-18:1) <-> triglyceride (1-16:0, 2-18:1, 3-18:1) + 1-acylglycerophosphocholine (16:0)  (cytoplasm)
   Genes: LRO1

88. PC (1-16:1, 2-18:1) diacylglycerol (1-16:0, 2-18:1) acyltransferase, ER membrane (r_2985)
   diglyceride (1-16:0, 2-18:1) + phosphatidylcholine (1-16:1, 2-18:1) <-> triglyceride (1-16:0, 2-18:1, 3-18:1) + 1-acylglycerophosphocholine (16:1)  (cytoplasm)
   Genes: LRO1

89. PC (1-18:0, 2-18:1) diacylglycerol (1-16:0, 2-18:1) acyltransferase, ER membrane (r_2986)
   diglyceride (1-16:0, 2-18:1) + phosphatidylcholine (1-18:0, 2-18:1) <-> triglyceride (1-16:0, 2-18:1, 3-18:1) + 1-acylglycerophosphocholine (18:0)  (cytoplasm)
   Genes: LRO1

90. PC (1-18:0, 2-16:1) diacylglycerol (1-16:1, 2-18:1) acyltransferase, ER membrane (r_2990)
   diglyceride (1-16:1, 2-18:1) + phosphatidylcholine (1-18:0, 2-16:1) <-> triglyceride (1-16:1, 2-18:1, 3-16:1) + 1-acylglycerophosphocholine (18:0)  (cytoplasm)
   Genes: LRO1

91. PE (1-16:0, 2-16:1) diacylglycerol (1-16:1, 2-18:1) acyltransferase, ER membrane (r_2924)
   diglyceride (1-16:1, 2-18:1) + phosphatidylethanolamine (1-16:0, 2-16:1) <-> triglyceride (1-16:1, 2-18:1, 3-16:1) + 1-acylglycerophosphoethanolamine (16:0)  (cytoplasm)
   Genes: LRO1

92. PE (1-16:1, 2-16:1) diacylglycerol (1-16:1, 2-18:1) acyltransferase, ER membrane (r_2925)
   diglyceride (1-16:1, 2-18:1) + phosphatidylethanolamine (1-16:1, 2-16:1) <-> triglyceride (1-16:1, 2-18:1, 3-16:1) + 1-acylglycerophosphoethanolamine (16:1)  (cytoplasm)
   Genes: LRO1

93. PE (1-18:0, 2-16:1) diacylglycerol (1-16:1, 2-18:1) acyltransferase, ER membrane (r_2926)
   diglyceride (1-16:1, 2-18:1) + phosphatidylethanolamine (1-18:0, 2-16:1) <-> triglyceride (1-16:1, 2-18:1, 3-16:1) + 1-acylglycerophosphoethanolamine (18:0)  (cytoplasm)
   Genes: LRO1

94. PE (1-18:1, 2-16:1) diacylglycerol (1-16:1, 2-18:1) acyltransferase, ER membrane (r_2927)
   diglyceride (1-16:1, 2-18:1) + phosphatidylethanolamine (1-18:1, 2-16:1) <-> triglyceride (1-16:1, 2-18:1, 3-16:1) + 1-acylglycerophosphoethanolamine (18:1)  (cytoplasm)
   Genes: LRO1

95. PC (1-16:0, 2-16:1) diacylglycerol (1-16:1, 2-18:1) acyltransferase, ER membrane (r_2988)
   diglyceride (1-16:1, 2-18:1) + phosphatidylcholine (1-16:0, 2-16:1) <-> triglyceride (1-16:1, 2-18:1, 3-16:1) + 1-acylglycerophosphocholine (16:0)  (cytoplasm)
   Genes: LRO1

96. PC (1-16:1, 2-16:1) diacylglycerol (1-16:1, 2-18:1) acyltransferase, ER membrane (r_2989)
   diglyceride (1-16:1, 2-18:1) + phosphatidylcholine (1-16:1, 2-16:1) <-> triglyceride (1-16:1, 2-18:1, 3-16:1) + 1-acylglycerophosphocholine (16:1)  (cytoplasm)
   Genes: LRO1

97. PC (1-18:1, 2-16:1) diacylglycerol (1-16:1, 2-18:1) acyltransferase, ER membrane (r_2991)
   diglyceride (1-16:1, 2-18:1) + phosphatidylcholine (1-18:1, 2-16:1) <-> triglyceride (1-16:1, 2-18:1, 3-16:1) + 1-acylglycerophosphocholine (18:1)  (cytoplasm)
   Genes: LRO1

98. PC (1-18:1, 2-18:1) diacylglycerol (1-16:1, 2-18:1) acyltransferase, ER membrane (r_2995)
   diglyceride (1-16:1, 2-18:1) + phosphatidylcholine (1-18:1, 2-18:1) <-> triglyceride (1-16:1, 2-18:1, 3-18:1) + 1-acylglycerophosphocholine (18:1)  (cytoplasm)
   Genes: LRO1

99. PE (1-16:0, 2-18:1) diacylglycerol (1-16:1, 2-18:1) acyltransferase, ER membrane (r_2928)
   diglyceride (1-16:1, 2-18:1) + phosphatidylethanolamine (1-16:0, 2-18:1) <-> triglyceride (1-16:1, 2-18:1, 3-18:1) + 1-acylglycerophosphoethanolamine (16:0)  (cytoplasm)
   Genes: LRO1

100. PE (1-16:1, 2-18:1) diacylglycerol (1-16:1, 2-18:1) acyltransferase, ER membrane (r_2929)
   diglyceride (1-16:1, 2-18:1) + phosphatidylethanolamine (1-16:1, 2-18:1) <-> triglyceride (1-16:1, 2-18:1, 3-18:1) + 1-acylglycerophosphoethanolamine (16:1)  (cytoplasm)
   Genes: LRO1

101. PE (1-18:0, 2-18:1) diacylglycerol (1-16:1, 2-18:1) acyltransferase, ER membrane (r_2930)
   diglyceride (1-16:1, 2-18:1) + phosphatidylethanolamine (1-18:0, 2-18:1) <-> triglyceride (1-16:1, 2-18:1, 3-18:1) + 1-acylglycerophosphoethanolamine (18:0)  (cytoplasm)
   Genes: LRO1

102. PE (1-18:1, 2-18:1) diacylglycerol (1-16:1, 2-18:1) acyltransferase, ER membrane (r_2931)
   diglyceride (1-16:1, 2-18:1) + phosphatidylethanolamine (1-18:1, 2-18:1) <-> triglyceride (1-16:1, 2-18:1, 3-18:1) + 1-acylglycerophosphoethanolamine (18:1)  (cytoplasm)
   Genes: LRO1

103. PC (1-16:0, 2-18:1) diacylglycerol (1-16:1, 2-18:1) acyltransferase, ER membrane (r_2992)
   diglyceride (1-16:1, 2-18:1) + phosphatidylcholine (1-16:0, 2-18:1) <-> triglyceride (1-16:1, 2-18:1, 3-18:1) + 1-acylglycerophosphocholine (16:0)  (cytoplasm)
   Genes: LRO1

104. PC (1-16:1, 2-18:1) diacylglycerol (1-16:1, 2-18:1) acyltransferase, ER membrane (r_2993)
   diglyceride (1-16:1, 2-18:1) + phosphatidylcholine (1-16:1, 2-18:1) <-> triglyceride (1-16:1, 2-18:1, 3-18:1) + 1-acylglycerophosphocholine (16:1)  (cytoplasm)
   Genes: LRO1

105. PC (1-18:0, 2-18:1) diacylglycerol (1-16:1, 2-18:1) acyltransferase, ER membrane (r_2994)
   diglyceride (1-16:1, 2-18:1) + phosphatidylcholine (1-18:0, 2-18:1) <-> triglyceride (1-16:1, 2-18:1, 3-18:1) + 1-acylglycerophosphocholine (18:0)  (cytoplasm)
   Genes: LRO1

106. PC (1-18:0, 2-16:1) diacylglycerol (1-18:0, 2-18:1) acyltransferase, ER membrane (r_2998)
   diglyceride (1-18:0, 2-18:1) + phosphatidylcholine (1-18:0, 2-16:1) <-> triglyceride (1-18:0, 2-18:1, 3-16:1) + 1-acylglycerophosphocholine (18:0)  (cytoplasm)
   Genes: LRO1

107. PE (1-16:0, 2-16:1) diacylglycerol (1-18:0, 2-18:1) acyltransferase, ER membrane (r_2932)
   diglyceride (1-18:0, 2-18:1) + phosphatidylethanolamine (1-16:0, 2-16:1) <-> triglyceride (1-18:0, 2-18:1, 3-16:1) + 1-acylglycerophosphoethanolamine (16:0)  (cytoplasm)
   Genes: LRO1

108. PE (1-16:1, 2-16:1) diacylglycerol (1-18:0, 2-18:1) acyltransferase, ER membrane (r_2933)
   diglyceride (1-18:0, 2-18:1) + phosphatidylethanolamine (1-16:1, 2-16:1) <-> triglyceride (1-18:0, 2-18:1, 3-16:1) + 1-acylglycerophosphoethanolamine (16:1)  (cytoplasm)
   Genes: LRO1

109. PE (1-18:0, 2-16:1) diacylglycerol (1-18:0, 2-18:1) acyltransferase, ER membrane (r_2934)
   diglyceride (1-18:0, 2-18:1) + phosphatidylethanolamine (1-18:0, 2-16:1) <-> triglyceride (1-18:0, 2-18:1, 3-16:1) + 1-acylglycerophosphoethanolamine (18:0)  (cytoplasm)
   Genes: LRO1

110. PE (1-18:1, 2-16:1) diacylglycerol (1-18:0, 2-18:1) acyltransferase, ER membrane (r_2935)
   diglyceride (1-18:0, 2-18:1) + phosphatidylethanolamine (1-18:1, 2-16:1) <-> triglyceride (1-18:0, 2-18:1, 3-16:1) + 1-acylglycerophosphoethanolamine (18:1)  (cytoplasm)
   Genes: LRO1

111. PC (1-16:0, 2-16:1) diacylglycerol (1-18:0, 2-18:1) acyltransferase, ER membrane (r_2996)
   diglyceride (1-18:0, 2-18:1) + phosphatidylcholine (1-16:0, 2-16:1) <-> triglyceride (1-18:0, 2-18:1, 3-16:1) + 1-acylglycerophosphocholine (16:0)  (cytoplasm)
   Genes: LRO1

112. PC (1-16:1, 2-16:1) diacylglycerol (1-18:0, 2-18:1) acyltransferase, ER membrane (r_2997)
   diglyceride (1-18:0, 2-18:1) + phosphatidylcholine (1-16:1, 2-16:1) <-> triglyceride (1-18:0, 2-18:1, 3-16:1) + 1-acylglycerophosphocholine (16:1)  (cytoplasm)
   Genes: LRO1

113. PC (1-18:1, 2-16:1) diacylglycerol (1-18:0, 2-18:1) acyltransferase, ER membrane (r_2999)
   diglyceride (1-18:0, 2-18:1) + phosphatidylcholine (1-18:1, 2-16:1) <-> triglyceride (1-18:0, 2-18:1, 3-16:1) + 1-acylglycerophosphocholine (18:1)  (cytoplasm)
   Genes: LRO1

114. PC (1-18:1, 2-18:1) diacylglycerol (1-18:0, 2-18:1) acyltransferase, ER membrane (r_3003)
   diglyceride (1-18:0, 2-18:1) + phosphatidylcholine (1-18:1, 2-18:1) <-> triglyceride (1-18:0, 2-18:1, 3-18:1) + 1-acylglycerophosphocholine (18:1)  (cytoplasm)
   Genes: LRO1

115. PE (1-16:0, 2-18:1) diacylglycerol (1-18:0, 2-18:1) acyltransferase, ER membrane (r_2936)
   diglyceride (1-18:0, 2-18:1) + phosphatidylethanolamine (1-16:0, 2-18:1) <-> triglyceride (1-18:0, 2-18:1, 3-18:1) + 1-acylglycerophosphoethanolamine (16:0)  (cytoplasm)
   Genes: LRO1

116. PE (1-16:1, 2-18:1) diacylglycerol (1-18:0, 2-18:1) acyltransferase, ER membrane (r_2937)
   diglyceride (1-18:0, 2-18:1) + phosphatidylethanolamine (1-16:1, 2-18:1) <-> triglyceride (1-18:0, 2-18:1, 3-18:1) + 1-acylglycerophosphoethanolamine (16:1)  (cytoplasm)
   Genes: LRO1

117. PE (1-18:0, 2-18:1) diacylglycerol (1-18:0, 2-18:1) acyltransferase, ER membrane (r_2938)
   diglyceride (1-18:0, 2-18:1) + phosphatidylethanolamine (1-18:0, 2-18:1) <-> triglyceride (1-18:0, 2-18:1, 3-18:1) + 1-acylglycerophosphoethanolamine (18:0)  (cytoplasm)
   Genes: LRO1

118. PE (1-18:1, 2-18:1) diacylglycerol (1-18:0, 2-18:1) acyltransferase, ER membrane (r_2939)
   diglyceride (1-18:0, 2-18:1) + phosphatidylethanolamine (1-18:1, 2-18:1) <-> triglyceride (1-18:0, 2-18:1, 3-18:1) + 1-acylglycerophosphoethanolamine (18:1)  (cytoplasm)
   Genes: LRO1

119. PC (1-16:0, 2-18:1) diacylglycerol (1-18:0, 2-18:1) acyltransferase, ER membrane (r_3000)
   diglyceride (1-18:0, 2-18:1) + phosphatidylcholine (1-16:0, 2-18:1) <-> triglyceride (1-18:0, 2-18:1, 3-18:1) + 1-acylglycerophosphocholine (16:0)  (cytoplasm)
   Genes: LRO1

120. PC (1-16:1, 2-18:1) diacylglycerol (1-18:0, 2-18:1) acyltransferase, ER membrane (r_3001)
   diglyceride (1-18:0, 2-18:1) + phosphatidylcholine (1-16:1, 2-18:1) <-> triglyceride (1-18:0, 2-18:1, 3-18:1) + 1-acylglycerophosphocholine (16:1)  (cytoplasm)
   Genes: LRO1

121. PC (1-18:0, 2-18:1) diacylglycerol (1-18:0, 2-18:1) acyltransferase, ER membrane (r_3002)
   diglyceride (1-18:0, 2-18:1) + phosphatidylcholine (1-18:0, 2-18:1) <-> triglyceride (1-18:0, 2-18:1, 3-18:1) + 1-acylglycerophosphocholine (18:0)  (cytoplasm)
   Genes: LRO1

122. PC (1-18:0, 2-16:1) diacylglycerol (1-18:1, 2-18:1) acyltransferase, ER membrane (r_3006)
   diglyceride (1-18:1, 2-18:1) + phosphatidylcholine (1-18:0, 2-16:1) <-> triglyceride (1-18:1, 2-18:1, 3-16:1) + 1-acylglycerophosphocholine (18:0)  (cytoplasm)
   Genes: LRO1

123. PE (1-16:0, 2-16:1) diacylglycerol (1-18:1, 2-18:1) acyltransferase, ER membrane (r_2940)
   diglyceride (1-18:1, 2-18:1) + phosphatidylethanolamine (1-16:0, 2-16:1) <-> triglyceride (1-18:1, 2-18:1, 3-16:1) + 1-acylglycerophosphoethanolamine (16:0)  (cytoplasm)
   Genes: LRO1

124. PE (1-16:1, 2-16:1) diacylglycerol (1-18:1, 2-18:1) acyltransferase, ER membrane (r_2941)
   diglyceride (1-18:1, 2-18:1) + phosphatidylethanolamine (1-16:1, 2-16:1) <-> triglyceride (1-18:1, 2-18:1, 3-16:1) + 1-acylglycerophosphoethanolamine (16:1)  (cytoplasm)
   Genes: LRO1

125. PE (1-18:0, 2-16:1) diacylglycerol (1-18:1, 2-18:1) acyltransferase, ER membrane (r_2942)
   diglyceride (1-18:1, 2-18:1) + phosphatidylethanolamine (1-18:0, 2-16:1) <-> triglyceride (1-18:1, 2-18:1, 3-16:1) + 1-acylglycerophosphoethanolamine (18:0)  (cytoplasm)
   Genes: LRO1

126. PE (1-18:1, 2-16:1) diacylglycerol (1-18:1, 2-18:1) acyltransferase, ER membrane (r_2943)
   diglyceride (1-18:1, 2-18:1) + phosphatidylethanolamine (1-18:1, 2-16:1) <-> triglyceride (1-18:1, 2-18:1, 3-16:1) + 1-acylglycerophosphoethanolamine (18:1)  (cytoplasm)
   Genes: LRO1

127. PC (1-16:0, 2-16:1) diacylglycerol (1-18:1, 2-18:1) acyltransferase, ER membrane (r_3004)
   diglyceride (1-18:1, 2-18:1) + phosphatidylcholine (1-16:0, 2-16:1) <-> triglyceride (1-18:1, 2-18:1, 3-16:1) + 1-acylglycerophosphocholine (16:0)  (cytoplasm)
   Genes: LRO1

128. PC (1-16:1, 2-16:1) diacylglycerol (1-18:1, 2-18:1) acyltransferase, ER membrane (r_3005)
   diglyceride (1-18:1, 2-18:1) + phosphatidylcholine (1-16:1, 2-16:1) <-> triglyceride (1-18:1, 2-18:1, 3-16:1) + 1-acylglycerophosphocholine (16:1)  (cytoplasm)
   Genes: LRO1

129. PC (1-18:1, 2-16:1) diacylglycerol (1-18:1, 2-18:1) acyltransferase, ER membrane (r_3007)
   diglyceride (1-18:1, 2-18:1) + phosphatidylcholine (1-18:1, 2-16:1) <-> triglyceride (1-18:1, 2-18:1, 3-16:1) + 1-acylglycerophosphocholine (18:1)  (cytoplasm)
   Genes: LRO1

130. PC (1-18:1, 2-18:1) diacylglycerol (1-18:1, 2-18:1) acyltransferase, ER membrane (r_3011)
   diglyceride (1-18:1, 2-18:1) + phosphatidylcholine (1-18:1, 2-18:1) <-> triglyceride (1-18:1, 2-18:1, 3-18:1) + 1-acylglycerophosphocholine (18:1)  (cytoplasm)
   Genes: LRO1

131. PE (1-16:0, 2-18:1) diacylglycerol (1-18:1, 2-18:1) acyltransferase, ER membrane (r_2944)
   diglyceride (1-18:1, 2-18:1) + phosphatidylethanolamine (1-16:0, 2-18:1) <-> triglyceride (1-18:1, 2-18:1, 3-18:1) + 1-acylglycerophosphoethanolamine (16:0)  (cytoplasm)
   Genes: LRO1

132. PE (1-16:1, 2-18:1) diacylglycerol (1-18:1, 2-18:1) acyltransferase, ER membrane (r_2945)
   diglyceride (1-18:1, 2-18:1) + phosphatidylethanolamine (1-16:1, 2-18:1) <-> triglyceride (1-18:1, 2-18:1, 3-18:1) + 1-acylglycerophosphoethanolamine (16:1)  (cytoplasm)
   Genes: LRO1

133. PE (1-18:0, 2-18:1) diacylglycerol (1-18:1, 2-18:1) acyltransferase, ER membrane (r_2946)
   diglyceride (1-18:1, 2-18:1) + phosphatidylethanolamine (1-18:0, 2-18:1) <-> triglyceride (1-18:1, 2-18:1, 3-18:1) + 1-acylglycerophosphoethanolamine (18:0)  (cytoplasm)
   Genes: LRO1

134. PE (1-18:1, 2-18:1) diacylglycerol (1-18:1, 2-18:1) acyltransferase, ER membrane (r_2947)
   diglyceride (1-18:1, 2-18:1) + phosphatidylethanolamine (1-18:1, 2-18:1) <-> triglyceride (1-18:1, 2-18:1, 3-18:1) + 1-acylglycerophosphoethanolamine (18:1)  (cytoplasm)
   Genes: LRO1

135. PC (1-16:0, 2-18:1) diacylglycerol (1-18:1, 2-18:1) acyltransferase, ER membrane (r_3008)
   diglyceride (1-18:1, 2-18:1) + phosphatidylcholine (1-16:0, 2-18:1) <-> triglyceride (1-18:1, 2-18:1, 3-18:1) + 1-acylglycerophosphocholine (16:0)  (cytoplasm)
   Genes: LRO1

136. PC (1-16:1, 2-18:1) diacylglycerol (1-18:1, 2-18:1) acyltransferase, ER membrane (r_3009)
   diglyceride (1-18:1, 2-18:1) + phosphatidylcholine (1-16:1, 2-18:1) <-> triglyceride (1-18:1, 2-18:1, 3-18:1) + 1-acylglycerophosphocholine (16:1)  (cytoplasm)
   Genes: LRO1

137. PC (1-18:0, 2-18:1) diacylglycerol (1-18:1, 2-18:1) acyltransferase, ER membrane (r_3010)
   diglyceride (1-18:1, 2-18:1) + phosphatidylcholine (1-18:0, 2-18:1) <-> triglyceride (1-18:1, 2-18:1, 3-18:1) + 1-acylglycerophosphocholine (18:0)  (cytoplasm)
   Genes: LRO1

138. diacylglycerol acyltransferase (1-16:0, 2-16:1, 3-18:0), ER membrane (r_2384)
   stearoyl-CoA + diglyceride (1-16:0, 2-16:1) -> CoA + triglyceride (1-16:0, 2-16:1, 3-18:0)  (cytoplasm)
   Genes: ARE1 or ARE2 or DGA1

139. diacylglycerol acyltransferase (1-16:0, 2-16:1, 3-18:1), ER membrane (r_2392)
   oleoyl-CoA + diglyceride (1-16:0, 2-16:1) -> CoA + triglyceride (1-16:0, 2-16:1, 3-18:1)  (cytoplasm)
   Genes: ARE1 or ARE2 or DGA1

140. glycerol-3-phosphate acyltransferase (16:1), ER membrane (r_2309)
   2 H+ + palmitoleoyl-CoA(4-) + glycerol 3-phosphate -> CoA + 1-acyl-sn-glycerol 3-phosphate (16:1)  (cytoplasm)
   Genes: SCT1 or GPT2
   Note: model.S(1281,1001) curated (PR #222)